De Novo Triacylglycerol Biosynthesis TG(22:0/22:1(13Z)/20:3(8Z,11Z,14Z)) (PW163024)

Organism: Bos taurus
Category: Metabolic
Propagated by homology from PW037204

Summary:
A triglyceride (TG, triacylglycerol, TAG, or triacylglyceride) is an ester derived from glycerol and three fatty acids. Triglycerides are the main constituents of body fat in humans and other animals, as well as vegetable fat. They are also present in the blood to enable the bidirectional transference of adipose fat and blood glucose from the liver, and are a major component of human skin oils. (Wikipedia) De novo biosynthesis of triglycerides is also known as the phosphatidic acid pathway, and it is mainly associated with the liver and adipose tissue. All membrane-localized enzymes are coloured dark green in the image. First, dihydroxyacetone phosphate (or glycerone phosphate) from glycolysis is used by the cytosolic enzyme glycerol-3-phosphate dehydrogenase [NAD(+)] to synthesize sn-glycerol 3-phosphate. Second, the mitochondrial outer membrane enzyme glycerol-3-phosphate acyltransferase esterifies an acyl-group to the sn-1 position of sn-glycerol 3-phosphate to form 1-acyl-sn-glycerol 3-phosphate (lysophosphatidic acid or LPA). The next three steps are localized to the endoplasmic reticulum membrane. The enzyme 1-acyl-sn-glycerol-3-phosphate acyltransferase converts LPA into phosphatidic acid (1,2-diacyl-sn-glycerol 3-phosphate) by esterifying an acyl-group to the sn-2 position of the glycerol backbone. Next, magnesium-dependent phosphatidate phosphatase catalyzes the conversion of phosphatidic acid into diacylglycerol. Last, the enzyme diacylglycerol O-acyltransferase synthesizes triacylglycerol from diacylglycerol and a fatty acyl-CoA.

Reactions among these elements:
1. Dihydroxyacetone phosphate + NADH => Glycerol 3-phosphate + NAD; catalyst: Glycerol-3-phosphate dehydrogenase [NAD(+)], cytoplasmic (GPD1)
2. Docosanoyl-CoA + Glycerol 3-phosphate => Coenzyme A + LysoPA(22:0/0:0); catalyst: Glycerol-3-phosphate acyltransferase (GNPAT)
3. LysoPA(22:0/0:0) + Erucoyl-CoA => Coenzyme A + PA(22:0/22:1(13Z)); catalyst: 1-Acyl-sn-glycerol-3-phosphate acyltransferase (AGPAT1)
4. PA(22:0/22:1(13Z)) + Water => DG(22:0/22:1(13Z)/0:0) + Phosphate; catalyst: Phosphatidate phosphatase
5. DG(22:0/22:1(13Z)/0:0) + Dihomo-γ-Linolenoyl-CoA => TG(22:0/22:1(13Z)/20:3(8Z,11Z,14Z)) + Coenzyme A; catalyst: Diacylglycerol O-acyltransferase

Proteins:
Glycerol-3-phosphate dehydrogenase [NAD(+)], cytoplasmic (GPD1, Q5EA88)

Metabolites:
Coenzyme A; DG(22:0/22:1(13Z)/0:0); Dihomo-γ-Linolenoyl-CoA; Dihydroxyacetone phosphate; Docosanoyl-CoA; Erucoyl-CoA; Glycerol 3-phosphate; Hydrogen Ion; LysoPA(22:0/0:0); NAD; NADH; PA(22:0/22:1(13Z)); Phosphate; TG(22:0/22:1(13Z)/20:3(8Z,11Z,14Z)); Water